One subsystem of Model Exported from COBRA Toolbox (BioSystemsUM/merlinv4_paper), a genome-scale metabolic model of Toxoplasma gondii ME49: 19 reactions and 25 genes.

- 2-Oxoglutarate + L-Alanine ⇌ Pyruvate + L-Glutamate in the unknownCompartment1. L-Alanine:2-oxoglutarate aminotransferase, encoded by TGME49_264030. Included by getKEGGModelForOrganism (using HMMs)
- ATP + Orthophosphate + Pyruvate ⇌ Diphosphate + AMP + Phosphoenolpyruvate in the unknownCompartment1. ATP:pyruvate,phosphate phosphotransferase, encoded by SUB12 [TGME49_221830]. Included by getKEGGModelForOrganism (using HMMs)
- ATP + Oxaloacetate ⇌ ADP + CO2 + Phosphoenolpyruvate in the unknownCompartment1. ATP:oxaloacetate carboxy-lyase (transphosphorylating;phosphoenolpyruvate-forming), encoded by TGME49_289650 or TGME49_289930. Included by getKEGGModelForOrganism (using HMMs)
- 2-Oxoglutarate + L-Aspartate ⇌ L-Glutamate + Oxaloacetate in the unknownCompartment1. L-Aspartate:2-oxoglutarate aminotransferase, encoded by TGME49_248600 or TGME49_264030 or TGME49_234440. Included by getKEGGModelForOrganism (using HMMs)
- NAD+ + (S)-Malate ⇌ NADH + Oxaloacetate + H+ in the unknownCompartment1. (S)-malate:NAD+ oxidoreductase, encoded by LDH2 [TGME49_291040] or LDH1 [TGME49_232350] or MDH [TGME49_318430]. Included by getKEGGModelForOrganism (using HMMs)
- NADP+ + (S)-Malate ⇌ NADPH + Oxaloacetate + H+ in the unknownCompartment1. (S)-malate:NADP+ oxidoreductase, encoded by LDH2 [TGME49_291040] or LDH1 [TGME49_232350] or MDH [TGME49_318430]. Included by getKEGGModelForOrganism (using HMMs)
- H2O + D-Fructose 1,6-bisphosphate ⇌ Orthophosphate + D-Fructose 6-phosphate in the unknownCompartment1. D-Fructose-1,6-bisphosphate 1-phosphohydrolase, encoded by TGME49_235700 or TGME49_247510 or TGME49_205380. Included by getKEGGModelForOrganism (using HMMs)
- D-Fructose 6-phosphate + D-Glyceraldehyde 3-phosphate ⇌ D-Xylulose 5-phosphate + D-Erythrose 4-phosphate in the unknownCompartment1. D-Fructose 6-phosphate:D-glyceraldehyde-3-phosphate glycolaldehyde transferase, encoded by TGME49_318310. Included by getKEGGModelForOrganism (using HMMs)
- D-Ribulose 5-phosphate ⇌ D-Xylulose 5-phosphate in the unknownCompartment1. D-Ribulose-5-phosphate 3-epimerase, encoded by TGME49_247670. Included by getKEGGModelForOrganism (using HMMs)
- D-Glyceraldehyde 3-phosphate + Sedoheptulose 7-phosphate ⇌ D-Ribose 5-phosphate + D-Xylulose 5-phosphate in the unknownCompartment1. sedoheptulose-7-phosphate:D-glyceraldehyde-3-phosphate glycolaldehyde transferase, encoded by TGME49_318310. Included by getKEGGModelForOrganism (using HMMs)
- D-Ribose 5-phosphate ⇌ D-Ribulose 5-phosphate in the unknownCompartment1. D-ribose-5-phosphate aldose-ketose-isomerase, encoded by TGME49_239310. Included by getKEGGModelForOrganism (using HMMs)
- Sedoheptulose 1,7-bisphosphate ⇌ Glycerone phosphate + D-Erythrose 4-phosphate in the unknownCompartment1. sedoheptulose 1,7-bisphosphate D-glyceraldehyde-3-phosphate-lyase, encoded by TGME49_236050 or TGME49_236040 or TGME49_321900. Included by getKEGGModelForOrganism (using HMMs)
- D-Glyceraldehyde 3-phosphate ⇌ Glycerone phosphate in the unknownCompartment1. D-glyceraldehyde-3-phosphate aldose-ketose-isomerase, encoded by TPI-I [TGME49_225930] or TPI-II [TGME49_233500]. Included by getKEGGModelForOrganism (using HMMs)
- D-Fructose 1,6-bisphosphate ⇌ Glycerone phosphate + D-Glyceraldehyde 3-phosphate in the unknownCompartment1. D-fructose-1,6-bisphosphate D-glyceraldehyde-3-phosphate-lyase (glycerone-phosphate-forming), encoded by TGME49_236050 or TGME49_236040 or TGME49_321900. Included by getKEGGModelForOrganism (using HMMs)
- NAD+ + Orthophosphate + D-Glyceraldehyde 3-phosphate ⇌ NADH + H+ + 3-Phospho-D-glyceroyl phosphate in the unknownCompartment1. D-glyceraldehyde-3-phosphate:NAD+ oxidoreductase (phosphorylating), encoded by GAPDH2 [TGME49_269190] or GAPDH1 [TGME49_289690]. Included by getKEGGModelForOrganism (using HMMs)
- NADP+ + Orthophosphate + D-Glyceraldehyde 3-phosphate ⇌ NADPH + H+ + 3-Phospho-D-glyceroyl phosphate in the unknownCompartment1. D-glyceraldehyde-3-phosphate:NADP+ oxidoreductase (phosphorylating), encoded by GAPDH2 [TGME49_269190] or GAPDH1 [TGME49_289690]. Included by getKEGGModelForOrganism (using HMMs)
- ATP + 3-Phospho-D-glycerate ⇌ ADP + 3-Phospho-D-glyceroyl phosphate in the unknownCompartment1. ATP:3-phospho-D-glycerate 1-phosphotransferase, encoded by PGKI [TGME49_318230] or PGKII [TGME49_222020]. Included by getKEGGModelForOrganism (using HMMs)
- ATP + Sedoheptulose ⇌ ADP + Sedoheptulose 7-phosphate in the unknownCompartment1. ATP:sedoheptulose 7-phosphate, encoded by TGME49_251780. Included by getKEGGModelForOrganism (using HMMs)
- H2O + Sedoheptulose 1,7-bisphosphate ⇌ Orthophosphate + Sedoheptulose 7-phosphate in the unknownCompartment1. Sedoheptulose 1,7-bisphosphate 1-phosphohydrolase, encoded by TGME49_235700 or TGME49_247510. Included by getKEGGModelForOrganism (using HMMs)

Subsystem: Carbon fixation in photosynthetic organisms